Nitrogen metabolism in Porphyromonas gingivalis
Subsystem of 837.83 (emmamglass/PATHGENN), a genome-scale metabolic model of Porphyromonas gingivalis. It holds 5 reactions and 10 genes.
The model file names no subsystems; reactions are grouped by the subsystem or pathway that their identifiers have in BiGG, VMH, KEGG or MetaCyc, so a group may be only a fragment of its pathway.
Gene identifiers with a prefix, such as pgi:PG_0530, appear to be sequence matches in KEGG and can belong to other species.

reaction | equation | compartment | EC | gene rule | PMID
ATP:carbamate phosphotransferase | Carbamate + ATP <-> ADP + Carbamoylphosphate | cytosol | 2.7.2.2 | pgi:PG_0530 or pgi:PG_0529 or haxi:HAALTHF_04080n | -
reduced ferredoxin:dinitrogen oxidoreductase (ATP-hydrolysing) | N2 + 8 Reducedferredoxin + 16 H2O + 16 ATP <-> 8 Oxidizedferredoxin + H2 + 16 ADP + 16 Phosphate + 2 NH3 + 6 H+ | cytosol | 1.18.6.1 | rto:RTO_03610 or mae:Maeo_0506 | -
ammonia:ferricytochrome-c oxidoreductase | 6 Cytochrome c3+ + 2 H2O + NH3 <-> Nitrite + 6 Cytochrome c2+ + 7 H+ | cytosol | 1.7.2.2 | pgi:PG_1820 or pgi:PG_1821 | -
ammonium-hydroxide:NADP+ oxidoreductase | 3 NADH + 4 H+ + Nitrite -> NH4OH + H2O + 3 NAD | cytosol | 1.7.1.4 | esg:EsVE80_05020 or drt:Dret_1495 | -
Hydroxylamine Reductase (Nadh) | Hydroxylamine + NADH + 2 H+ -> H2O + NAD + NH3 | cytosol | 1.7.1.10, 1.7.99.1 | pgi:PG_0893 | -